epoxysqualene biosynthesis in an organism or community that the file does not name
Subsystem of Leptolyngbya_sp.O-77 (paromita98/RECONSTRUCTION-OF-GENOME-SCALE-METABOLIC-MODEL), a genome-scale metabolic model of an organism or community that the file does not name. It holds 3 reactions and 1 gene.

- 2 Farnesyldiphosphate → PPi + H+ + Presqualene diphosphate in the cytosol. Farnesyl-diphosphate:farnesyl-diphosphate farnesyltransferase (EC 2.5.1.21), encoded by NZ_AP017367_1_635237_634314. KEGG R00702; MetaNetX MNXR103264.
- NADPH + Presqualene diphosphate → PPi + NADP + Supraene in the cytosol. presqualene-diphosphate diphosphate-lyase (reducing, squalene-forming) (EC 2.5.1.21), encoded by NZ_AP017367_1_635237_634314. KEGG R02872; MetaNetX MNXR104539.
- NADPH + 2 Farnesyldiphosphate → 2 PPi + H+ + NADP + Supraene in the cytosol. Squalene synthase (EC 2.5.1.21), encoded by NZ_AP017367_1_635237_634314. KEGG R06223; MetaNetX MNXR104529.